AGORA 1.03 Bacillus thermoamylovorans: CoA synthesis
Organism: Bacillus thermoamylovorans
11 reactions and 13 genes.

- apoprotein + CoA -> acyl carrier protein + H+ + adenosine 3,5-bismonophosphate(4-) in the cytosol. acyl-carrier protein synthase (EC 2.7.8.7), encoded by g.239847.CDS.210 or g.239847.CDS.989.
- 2-Dehydropantoate <-> 3-methyl-2-oxobutanoate + formaldehyde in the cytosol. 2 dehydropantoate formaldehyde lyase 3 methyl 2 oxobutanoate forming, encoded by g.239847.CDS.928.
- 3-methyl-2-oxobutanoate + H2O + 5,10-Methylenetetrahydrofolate -> 2-Dehydropantoate + 5,6,7,8-Tetrahydrofolate in the cytosol. 3-methyl-2-oxobutanoate hydroxymethyltransferase (EC 2.1.2.11), encoded by g.239847.CDS.2356 or g.239847.CDS.928.
- 2-Dehydropantoate + H+ + NADPH <-> NADP+ + (R)-Pantoate in the cytosol. 2 dehydropantoate 2 reductase, encoded by g.239847.CDS.2598 or (g.239847.CDS.1981 or g.239847.CDS.1943) or (g.239847.CDS.1981 or g.239847.CDS.1943).
- beta-alanine + ATP + (R)-Pantoate -> AMP + H+ + (R)-Pantothenate + Diphosphate in the cytosol. pantothenate synthase (EC 6.3.2.1), encoded by g.239847.CDS.2030.
- ATP + (R)-Pantothenate -> D-4-Phosphopantothenate + ADP + H+ in the cytosol. Pantothenate Kinase (EC 2.7.1.33), encoded by g.239847.CDS.936 or g.239847.CDS.1984.
- D-4-Phosphopantothenate + ATP + L-cysteine -> N-((R)-4-Phosphopantothenoyl)-L-cysteine + AMP + H+ + Diphosphate in the cytosol. Phosphopantothenate-Cysteine Ligase (EC 6.3.2, 6.3.2.5), encoded by g.239847.CDS.1352.
- N-((R)-4-Phosphopantothenoyl)-L-cysteine + H+ -> CO2 + Pantetheine 4-phosphate in the cytosol. Phosphopantothenoylcysteine Decarboxylase (EC 4.1.1.36), encoded by g.239847.CDS.1352 and g.239847.CDS.1352.
- ATP + H+ + Pantetheine 4-phosphate -> Dephospho-CoA + Diphosphate in the cytosol. Phosphopantetheine Adenylyltransferase (Ec 2.7.7.3), encoded by g.239847.CDS.1706.
- ATP + Dephospho-CoA -> ADP + CoA + H+ in the cytosol. Dephospho Coenzyme A Kinase (EC 2.7.1.24), encoded by g.239847.CDS.2403.
- D-4-Phosphopantothenate + CTP + L-cysteine -> N-((R)-4-Phosphopantothenoyl)-L-cysteine + CMP + H+ + Diphosphate in the cytosol. (R)-4-Phosphopantothenate:L-Cysteine Ligase Ec:6.3.2.5, encoded by g.239847.CDS.1352.

Genes: g.239847.CDS.928, g.239847.CDS.210, g.239847.CDS.989, g.239847.CDS.2403, g.239847.CDS.2598, g.239847.CDS.1981, g.239847.CDS.1943, g.239847.CDS.2356, g.239847.CDS.2030, g.239847.CDS.936, g.239847.CDS.1984, g.239847.CDS.1352, g.239847.CDS.1706